Nitrogen metabolism in Homo sapiens
Subsystem of ecModel_batch (SysBioChalmers/EnzymeConstrained_humanModels), a genome-scale metabolic model of Homo sapiens. It holds 14 reactions and 6 genes.

1. (arm) (arm_HMR_5407)
   CO2 + H2O → pmet_HMR_5407  (extracellular)
   Genes: CA12 or CA2 or CA9 or NAE1 or CA5B or CA13

2. (No1) (HMR_5407No1)
   pmet_HMR_5407 + 6.6138e-11 prot_O43570 → carbonate  (extracellular)
   Genes: CA12

3. (reversible) (arm) (arm_HMR_5407_REV)
   carbonate → pmet_HMR_5407_REV  (extracellular)
   Genes: CA12 or CA2 or CA9 or NAE1 or CA5B or CA13

4. (reversible) (No1) (HMR_5407_REVNo1)
   6.6138e-11 prot_O43570 + pmet_HMR_5407_REV → CO2 + H2O  (extracellular)
   Genes: CA12

5. (reversible) (No2) (HMR_5407_REVNo2)
   6.6138e-11 prot_P00918 + pmet_HMR_5407_REV → CO2 + H2O  (extracellular)
   Genes: CA2

6. (reversible) (No3) (HMR_5407_REVNo3)
   6.6138e-11 prot_Q16790 + pmet_HMR_5407_REV → CO2 + H2O  (extracellular)
   Genes: CA9

7. (reversible) (No4) (HMR_5407_REVNo4)
   6.6138e-11 prot_Q13564 + pmet_HMR_5407_REV → CO2 + H2O  (extracellular)
   Genes: NAE1

8. (reversible) (No5) (HMR_5407_REVNo5)
   6.6138e-11 prot_Q9Y2D0 + pmet_HMR_5407_REV → CO2 + H2O  (extracellular)
   Genes: CA5B

9. (reversible) (No6) (HMR_5407_REVNo6)
   6.6138e-11 prot_Q8N1Q1 + pmet_HMR_5407_REV → CO2 + H2O  (extracellular)
   Genes: CA13

10. (No2) (HMR_5407No2)
   pmet_HMR_5407 + 6.6138e-11 prot_P00918 → carbonate  (extracellular)
   Genes: CA2

11. (No3) (HMR_5407No3)
   pmet_HMR_5407 + 6.6138e-11 prot_Q16790 → carbonate  (extracellular)
   Genes: CA9

12. (No4) (HMR_5407No4)
   pmet_HMR_5407 + 6.6138e-11 prot_Q13564 → carbonate  (extracellular)
   Genes: NAE1

13. (No5) (HMR_5407No5)
   6.6138e-11 prot_Q9Y2D0 + pmet_HMR_5407 → carbonate  (extracellular)
   Genes: CA5B

14. (No6) (HMR_5407No6)
   pmet_HMR_5407 + 6.6138e-11 prot_Q8N1Q1 → carbonate  (extracellular)
   Genes: CA13

Genes: CA12, CA2, CA9, NAE1, CA5B, CA13